A KEGG organism pathway
Organism: Frankia alni (Prokaryotes > Bacteria > Actinomycetota > Frankia)
Derived from the reference map by orthology, which does not show that the pathway is active here.

## Reaction sequence 1
1. IMP => Xanthosine 5'-phosphate. IMP + NAD+ + H2O <=> Xanthosine 5'-phosphate + NADH + H+ (R01130, EC 1.1.1.205). Catalysed by IMP dehydrogenase: guaB (FRAAL1139), FRAAL1140.
2. Xanthosine 5'-phosphate => GMP. ATP + Xanthosine 5'-phosphate + Ammonia <=> AMP + Diphosphate + GMP (R01230, EC 6.3.5.2). Catalysed by GMP synthase (glutamine-hydrolysing): guaA (FRAAL1150). Alternatively: ATP + Xanthosine 5'-phosphate + L-Glutamine + H2O <=> AMP + Diphosphate + GMP + L-Glutamate (R01231, EC 6.3.5.2). Catalysed by GMP synthase (glutamine-hydrolysing): guaA.
3. GMP <=> GDP. ATP + GMP <=> ADP + GDP (R00332, EC 2.7.4.8). Catalysed by guanylate kinase: FRAAL0810, gmk (FRAAL5231).
4. GDP <=> GTP. ATP + GDP <=> ADP + GTP (R00330, EC 2.7.4.6). Catalysed by nucleoside-diphosphate kinase: ndk (FRAAL1915).

## Reaction sequence 2
1. UMP <=> UDP. ATP + UMP <=> ADP + UDP (R00158, EC 2.7.4.22). Catalysed by uridylate kinase: pyrH (FRAAL6542).
2. UDP <=> UTP. ATP + UDP <=> ADP + UTP (R00156, EC 2.7.4.6). Catalysed by nucleoside-diphosphate kinase: ndk.
3. UTP => CTP. ATP + UTP + Ammonia <=> ADP + Orthophosphate + CTP (R00571, EC 6.3.4.2). Catalysed by CTP synthase: pyrG (FRAAL5179). Alternatively: ATP + UTP + L-Glutamine + H2O <=> ADP + Orthophosphate + CTP + L-Glutamate (R00573, EC 6.3.4.2). Catalysed by CTP synthase: pyrG.
4. CTP <=> CDP. ATP + CDP <=> ADP + CTP (R00570, EC 2.7.4.6). Catalysed by nucleoside-diphosphate kinase: ndk.

## Reaction sequence 3
1. IMP => N6-(1,2-Dicarboxyethyl)-AMP. GTP + IMP + L-Aspartate <=> GDP + Orthophosphate + N6-(1,2-Dicarboxyethyl)-AMP (R01135, EC 6.3.4.4). Catalysed by adenylosuccinate synthase: purA (FRAAL6660).
2. N6-(1,2-Dicarboxyethyl)-AMP => AMP. N6-(1,2-Dicarboxyethyl)-AMP <=> Fumarate + AMP (R01083, EC 4.3.2.2). Catalysed by adenylosuccinate lyase: purB (FRAAL6665).
3. AMP <=> ADP. ATP + AMP <=> 2 ADP (R00127, EC 2.7.4.3). Catalysed by adenylate kinase: adk (FRAAL1102), adk (FRAAL4963), FRAAL6192.
4. ADP <=> ATP. ATP + NDP <=> ADP + Nucleoside triphosphate (R00331, EC 2.7.4.6). Catalysed by nucleoside-diphosphate kinase: ndk.

## Reaction sequence 4
1. ADP => dADP. dADP + Thioredoxin disulfide + H2O <=> Thioredoxin + ADP (R02017, EC 1.17.4.1). Catalysed by ribonucleoside-diphosphate reductase alpha chain: FRAAL4904, nrdJ (FRAAL5699).
2. dADP <=> dATP. ATP + dADP <=> ADP + dATP (R01137, EC 2.7.4.6). Catalysed by nucleoside-diphosphate kinase: ndk.
3. New starting compound: GDP => dGDP. dGDP + Thioredoxin disulfide + H2O <=> GDP + Thioredoxin (R02019, EC 1.17.4.1). Catalysed by ribonucleoside-diphosphate reductase alpha chain: FRAAL4904, nrdJ.
4. dGDP <=> dGTP. ATP + dGDP <=> ADP + dGTP (R01857, EC 2.7.4.6). Catalysed by nucleoside-diphosphate kinase: ndk.
5. New starting compound: CDP => dCDP. dCDP + Thioredoxin disulfide + H2O <=> Thioredoxin + CDP (R02024, EC 1.17.4.1). Catalysed by ribonucleoside-diphosphate reductase alpha chain: FRAAL4904, nrdJ.
6. dCDP <=> dCTP. ATP + dCDP <=> ADP + dCTP (R02326, EC 2.7.4.6). Catalysed by nucleoside-diphosphate kinase: ndk.
7. New starting compound: UDP <=> dUDP. dUDP + Thioredoxin disulfide + H2O <=> Thioredoxin + UDP (R02018, EC 1.17.4.1). Catalysed by ribonucleoside-diphosphate reductase alpha chain: FRAAL4904, nrdJ.
8. dUDP <=> dUTP. ATP + dUDP <=> ADP + dUTP (R02331, EC 2.7.4.6). Catalysed by nucleoside-diphosphate kinase: ndk.

## Reaction sequence 5
1. UDP <=> dUDP. Reaction R02018 (FRAAL4904, nrdJ), as in step 7 of reaction sequence 4.
2. dUDP <=> dUTP. Reaction R02331 (ndk), as in step 8 of reaction sequence 4.
3. dUTP => dUMP. dUTP + H2O <=> dUMP + Diphosphate (R02100, EC 3.6.1.23). Catalysed by dUTP diphosphatase: dut (FRAAL2080).
4. dUMP => dTMP. 5,10-Methylenetetrahydrofolate + dUMP + NADPH + H+ <=> Tetrahydrofolate + dTMP + NADP+ (R06613, EC 2.1.1.148). Catalysed by thymidylate synthase (FAD): thyX (FRAAL5743).
5. dTMP => dTDP. ATP + dTMP <=> ADP + dTDP (R02094, EC 2.7.4.9). Catalysed by dTMP kinase: tmk (FRAAL0668), FRAAL2706, FRAAL3723, tmk (FRAAL6580).
6. dTDP <=> dTTP. ATP + dTDP <=> ADP + dTTP (R02093, EC 2.7.4.6). Catalysed by nucleoside-diphosphate kinase: ndk.

## Reaction sequence 6 (genes listed for only part of it)
1. AMP => IMP. Reaction R00181. No gene is listed for this step.
2. IMP => Inosine. IMP + H2O <=> Inosine + Orthophosphate (R01126, EC 3.1.3.5). Catalysed by 5'-nucleotidase: nagD (FRAAL6200); 5'/3'-nucleotidase: surE (FRAAL0277).
3. From the substrate of step 1: AMP => Adenosine. AMP + H2O <=> Adenosine + Orthophosphate (R00183, EC 3.1.3.5). Catalysed by 5'-nucleotidase: nagD; 5'/3'-nucleotidase: surE.
4. Adenosine => Inosine. Adenosine + H2O <=> Inosine + Ammonia (R01560, EC 3.5.4.4). Catalysed by adenosine deaminase: add (FRAAL1195), FRAAL6786; purine-nucleoside/S-methyl-5'-thioadenosine phosphorylase / adenosine deaminase: FRAAL2201.
5. Inosine <=> Hypoxanthine. Inosine + Orthophosphate <=> Hypoxanthine + alpha-D-Ribose 1-phosphate (R01863, EC 2.4.2.1). Catalysed by purine-nucleoside phosphorylase: deoD (FRAAL1200); purine-nucleoside/S-methyl-5'-thioadenosine phosphorylase / adenosine deaminase: FRAAL2201.
6. Hypoxanthine => Xanthine. Reaction R01768 or R01769. No gene is listed for this step.
7. Xanthine => Urate. Reaction R02103 or R02107. No gene is listed for this step.

## Reaction sequence 7 (genes listed for only part of it)
1. GMP => Guanosine. GMP + H2O <=> Guanosine + Orthophosphate (R01227, EC 3.1.3.5). Catalysed by 5'-nucleotidase: nagD; 5'/3'-nucleotidase: surE.
2. Guanosine <=> Guanine. Guanosine + Orthophosphate <=> Guanine + alpha-D-Ribose 1-phosphate (R02147, EC 2.4.2.1). Catalysed by purine-nucleoside phosphorylase: deoD; purine-nucleoside/S-methyl-5'-thioadenosine phosphorylase / adenosine deaminase: FRAAL2201.
3. Guanine => Xanthine. Reaction R01676. No gene is listed for this step.
4. Xanthine => Urate. Reaction R02103 or R02107. No gene is listed for this step.

## Further reactions
- Adenine <=> AMP. AMP + Diphosphate <=> Adenine + 5-Phospho-alpha-D-ribose 1-diphosphate (R00190, EC 2.4.2.7). Catalysed by adenine phosphoribosyltransferase: apt (FRAAL2146).
- Adenine => Hypoxanthine. Adenine + H2O <=> Hypoxanthine + Ammonia (R01244, EC 3.5.4.2). Catalysed by adenine deaminase: FRAAL1454; adenine deaminase: FRAAL1473.
- dGTP => Deoxyguanosine. dGTP + H2O <=> Deoxyguanosine + Triphosphate (R01856, EC 3.1.5.1). Catalysed by dGTPase: FRAAL2024.
- dGMP => Deoxyguanosine. dGMP + H2O <=> Deoxyguanosine + Orthophosphate (R01968, EC 3.1.3.5). Catalysed by 5'-nucleotidase: nagD; 5'/3'-nucleotidase: surE.
- Deoxyguanosine <=> Guanine. Deoxyguanosine + Orthophosphate <=> Guanine + 2-Deoxy-D-ribose 1-phosphate (R01969, EC 2.4.2.1). Catalysed by purine-nucleoside phosphorylase: deoD.
- dGMP <=> dGDP. ATP + dGMP <=> ADP + dGDP (R02090, EC 2.7.4.8). Catalysed by guanylate kinase: FRAAL0810, gmk.
- Cytosine => Uracil. Cytosine + H2O <=> Uracil + Ammonia (R00974, EC 3.5.4.1). Catalysed by cytosine/creatinine deaminase: FRAAL4250.
- Uracil => UMP. UMP + Diphosphate <=> Uracil + 5-Phospho-alpha-D-ribose 1-diphosphate (R00966, EC 2.4.2.9). Catalysed by uracil phosphoribosyltransferase: upp (FRAAL1198); pyrimidine operon attenuation protein / uracil phosphoribosyltransferase: pyrR (FRAAL5239).
- UMP => Uridine. UMP + H2O <=> Uridine + Orthophosphate (R00963, EC 3.1.3.5). Catalysed by 5'-nucleotidase: nagD; 5'/3'-nucleotidase: surE.
- CMP => Cytidine. CMP + H2O <=> Cytidine + Orthophosphate (R00511, EC 3.1.3.5). Catalysed by 5'-nucleotidase: nagD; 5'/3'-nucleotidase: surE.
- CMP <=> CDP. ATP + CMP <=> ADP + CDP (R00512, EC 2.7.4.25). Catalysed by CMP/dCMP kinase: cmk (FRAAL2253).
- Cytidine => Uridine. Cytidine + H2O <=> Uridine + Ammonia (R01878, EC 3.5.4.5). Catalysed by cytidine deaminase: cdd (FRAAL1193).
- dUMP => dUDP. ATP + dUMP <=> ADP + dUDP (R02098, EC 2.7.4.9). Catalysed by dTMP kinase: tmk, FRAAL2706, FRAAL3723.
- dUMP => Deoxyuridine. dUMP + H2O <=> Deoxyuridine + Orthophosphate (R02102, EC 3.1.3.5). Catalysed by 5'-nucleotidase: nagD; 5'/3'-nucleotidase: surE.
- dCMP => Deoxycytidine. dCMP + H2O <=> Deoxycytidine + Orthophosphate (R01664, EC 3.1.3.5). Catalysed by 5'-nucleotidase: nagD; 5'/3'-nucleotidase: surE.
- dCMP <=> dCDP. ATP + dCMP <=> ADP + dCDP (R01665, EC 2.7.4.25). Catalysed by CMP/dCMP kinase: cmk.
- Deoxycytidine => Deoxyuridine. Deoxycytidine + H2O <=> Deoxyuridine + Ammonia (R02485, EC 3.5.4.5). Catalysed by cytidine deaminase: cdd.
- dCTP => dUTP. dCTP + H2O <=> dUTP + Ammonia (R02325, EC 3.5.4.13). Catalysed by dCTP deaminase: dcd (FRAAL6635).
- dTMP => Thymidine. dTMP + H2O <=> Thymidine + Orthophosphate (R01569, EC 3.1.3.5). Catalysed by 5'-nucleotidase: nagD; 5'/3'-nucleotidase: surE.
- Thymidine <=> Thymine. Thymidine + Orthophosphate <=> Thymine + 2-Deoxy-D-ribose 1-phosphate (R01570, EC 2.4.2.4). Catalysed by thymidine phosphorylase: deoA (FRAAL1194).
- dTTP => dTMP. dTTP + H2O <=> dTMP + Diphosphate (R11323, EC 3.6.1.-). Catalysed by nucleoside triphosphate pyrophosphatase: FRAAL3357.
- Adenosine <=> AMP. ATP + Adenosine <=> ADP + AMP (R00185, EC 2.7.1.20). Catalysed by adenosine kinase: adoK (FRAAL5126).
- Adenosine <=> Adenine. Adenosine + Orthophosphate <=> Adenine + alpha-D-Ribose 1-phosphate (R01561, EC 2.4.2.1). Catalysed by purine-nucleoside phosphorylase: deoD; purine-nucleoside/S-methyl-5'-thioadenosine phosphorylase / adenosine deaminase: FRAAL2201.
- Xanthosine 5'-phosphate => Xanthosine. Xanthosine 5'-phosphate + H2O <=> Xanthosine + Orthophosphate (R02719, EC 3.1.3.5). Catalysed by 5'-nucleotidase: nagD; 5'/3'-nucleotidase: surE.
- Xanthosine <=> Xanthine. Xanthosine + Orthophosphate <=> Xanthine + alpha-D-Ribose 1-phosphate (R02297, EC 2.4.2.1). Catalysed by purine-nucleoside phosphorylase: deoD.
- UTP => UMP. UTP + H2O <=> UMP + Diphosphate (R00662, EC 3.6.1.-). Catalysed by nucleoside triphosphate pyrophosphatase: FRAAL3357.
- CTP => CMP. CTP + H2O <=> CMP + Diphosphate (R00515, EC 3.6.1.-). Catalysed by nucleoside triphosphate pyrophosphatase: FRAAL3357.
- XTP => Xanthosine 5'-phosphate. XTP + H2O <=> Xanthosine 5'-phosphate + Diphosphate (R02720, EC 3.6.1.66). Catalysed by XTP/dITP diphosphohydrolase: conserved hypothetical protein (FRAAL1502).
- dIDP <=> dITP. ATP + dIDP <=> ADP + dITP (R03530, EC 2.7.4.6). Catalysed by nucleoside-diphosphate kinase: ndk.
- dITP => 2'-Deoxyinosine 5'-phosphate. dITP + H2O <=> 2'-Deoxyinosine 5'-phosphate + Diphosphate (R03531, EC 3.6.1.66). Catalysed by XTP/dITP diphosphohydrolase: conserved hypothetical protein.
- 2'-Deoxyinosine 5'-phosphate => Deoxyinosine. 2'-Deoxyinosine 5'-phosphate + H2O <=> Deoxyinosine + Orthophosphate (R12958, EC 3.1.3.5). Catalysed by 5'-nucleotidase: nagD; 5'/3'-nucleotidase: surE.
- Deoxyinosine <=> Hypoxanthine. Deoxyinosine + Orthophosphate <=> Hypoxanthine + 2-Deoxy-D-ribose 1-phosphate (R02748, EC 2.4.2.1). Catalysed by purine-nucleoside phosphorylase: deoD.
- IDP <=> ITP. ATP + IDP <=> ADP + ITP (R00722, EC 2.7.4.6). Catalysed by nucleoside-diphosphate kinase: ndk.
- dAMP <=> dADP. ATP + dAMP <=> ADP + dADP (R01547, EC 2.7.4.3). Catalysed by adenylate kinase: adk, FRAAL6192.
- dAMP => Deoxyadenosine. dAMP + H2O <=> Deoxyadenosine + Orthophosphate (R02088, EC 3.1.3.5). Catalysed by 5'-nucleotidase: nagD; 5'/3'-nucleotidase: surE.
- Deoxyadenosine => Deoxyinosine. Deoxyadenosine + H2O <=> Deoxyinosine + Ammonia (R02556, EC 3.5.4.4). Catalysed by adenosine deaminase: add, FRAAL6786.
- Deoxyadenosine <=> Adenine. Deoxyadenosine + Orthophosphate <=> Adenine + 2-Deoxy-D-ribose 1-phosphate (R02557, EC 2.4.2.1). Catalysed by purine-nucleoside phosphorylase: deoD.

Name of this pathway: Nucleotide metabolism - Frankia alni
KEGG pathway fal01232
Class: Pathway map

## Modules complete in this genome
- Adenine ribonucleotide biosynthesis, IMP => ADP,ATP (M00049)
- Guanine ribonucleotide biosynthesis, IMP => GDP,GTP (M00050)
- Pyrimidine ribonucleotide biosynthesis, UMP => UDP/UTP,CDP/CTP (M00052)
